3-chlorocatechol degradation I (ortho) in an organism or community that the file does not name
Subsystem of 378_genome (pavan-kumar-s/community_modelling), a genome-scale metabolic model of an organism or community that the file does not name. It holds 3 reactions and 1 gene.

1. 3-oxoadipate:NAD+ oxidoreductase, EC 1.3.1.32
   H+ + NADH + Maleylacetate => NAD + 3-Oxoadipate  (cytosol)
   Genes: NODE_1_2214912_2216345

2. 3-oxoadipate:NADP+ oxidoreductase, EC 1.3.1.32
   H+ + NADPH + Maleylacetate => NADP + 3-Oxoadipate  (cytosol)
   Genes: NODE_1_2214912_2216345

3. maleylacetate reductase, EC 1.3.1.32
   H+ + NADH + 5-Methylmaleylacetate => NAD + 2-Methyl-3-oxoadipate  (cytosol)
   Genes: NODE_1_2214912_2216345